filtered-Reactions.tbl (DriesClose/Validation-PaRMMoSaHN): inosine-5'-phosphate biosynthesis I
Organism: an organism or community that the file does not name
3 reactions and 1 gene.

1. N6-(1,2-dicarboxyethyl)AMP AMP-lyase (fumarate-forming) (rxn00800_c0), EC 4.3.2.2
   Adenylosuccinate <=> AMP + Fumarate  (cytosol)

2. 1-(5'-Phosphoribosyl)-5-amino-4-(N-succinocarboxamide)-imidazole AMP-lyase (rxn03136_c0), EC 4.3.2.2
   SAICAR <=> H+ + Fumarate + AICAR  (cytosol)

3. 1-(5-Phosphoribosyl)-5-amino-4-carboxyimidazole:L-aspartate ligase (ADP-forming) (rxn03147_c0), EC 6.3.2.6
   ATP + L-Aspartate + 5'-Phosphoribosyl-4-carboxy-5-aminoimidazole => H+ + ADP + Phosphate + SAICAR  (cytosol)
   Genes: NOEMGP_04615